Cardiolipin Biosynthesis CL(16:1(9Z)/18:0/22:5(4Z,7Z,10Z,13Z,16Z)/18:1(9Z)) (SMP0640826)

Organism: Rattus norvegicus
Category: Metabolite Pathway / Metabolic
Propagated by homology from SMP0209979

Summary:
Cardiolipin (CL) is an important component of the inner mitochondrial membrane where it constitutes about 20% of the total lipid composition. It is essential for the optimal function of numerous enzymes that are involved in mitochondrial energy metabolism (Wikipedia). Cardiolipin biosynthesis occurs mainly in the mitochondria, but there also exists an alternative synthesis route for CDP-diacylglycerol that takes place in the endoplasmic reticulum. This second route may supplement this pathway. All membrane-localized enzymes are coloured dark green in the image. First, dihydroxyacetone phosphate (or glycerone phosphate) from glycolysis is used by the cytosolic enzyme glycerol-3-phosphate dehydrogenase [NAD(+)] to synthesize sn-glycerol 3-phosphate. Second, the mitochondrial outer membrane enzyme glycerol-3-phosphate acyltransferase esterifies an acyl-group to the sn-1 position of sn-glycerol 3-phosphate to form 1-acyl-sn-glycerol 3-phosphate (lysophosphatidic acid or LPA). Third, the enzyme 1-acyl-sn-glycerol-3-phosphate acyltransferase converts LPA into phosphatidic acid (PA or 1,2-diacyl-sn-glycerol 3-phosphate) by esterifying an acyl-group to the sn-2 position of the glycerol backbone. PA is then transferred to the inner mitochondrial membrane to continue cardiolipin synthesis. Fourth, magnesium-dependent phosphatidate cytidylyltransferase catalyzes the conversion of PA into CDP-diacylglycerol. Fifth, CDP-diacylglycerol--glycerol-3-phosphate 3-phosphatidyltransferase synthesizes phosphatidylglycerophosphate (PGP). Sixth, phosphatidylglycerophosphatase and protein-tyrosine phosphatase dephosphorylates PGP to form phosphatidylglycerol (PG). Last, cardiolipin synthase catalyzes the synthesis of cardiolipin by transferring a phosphatidyl group from a second CDP-diacylglycerol to PG. It requires a divalent metal cation cofactor.

References:
PMID 15057822, PMID 22673903, PMID 15489334, PMID 15632090